A KEGG organism pathway
Organism: Balaenoptera musculus (blue whale) (Eukaryotes > Animals > Mammals > Artiodactyla) (part 4 of 15)
Projected from a reference pathway through KEGG orthologs, so not all of it need apply to this organism.

Reaction sequence 25:
9. 2-Polyprenyl-3-methyl-5-hydroxy-6-methoxy-1,4-benzoquinone <=> Ubiquinone. 2-Polyprenyl-3-methyl-5-hydroxy-6-methoxy-1,4-benzoquinone + S-Adenosyl-L-methionine <=> Ubiquinone + S-Adenosyl-L-homocysteine (R08781, EC 2.1.1.64). Catalysed by polyprenyldihydroxybenzoate methyltransferase / 3-demethylubiquinol 3-O-methyltransferase: COQ3.

Reaction sequence 26:
1. D-Glucose 1-phosphate <=> UDP-glucose. UTP + D-Glucose 1-phosphate <=> Diphosphate + UDP-glucose (R00289, EC 2.7.7.9). Catalysed by UTP--glucose-1-phosphate uridylyltransferase: 118895777, UGP2 (118905928).
2. UDP-glucose <=> UDP-glucuronate. Reaction R00286 (UGDH), as in step 1 of reaction sequence 18.
3. UDP-glucuronate <=> beta-D-Glucuronoside. Reaction R01383 (118895164, 118895705, 118896066, 118898000, UGT1A1), as in step 2 of reaction sequence 18.
4. beta-D-Glucuronoside <=> D-Glucuronate. Reaction R01478 (GUSB, KL), as in step 3 of reaction sequence 18.
5. D-Glucuronate <=> L-Gulonate. Reaction R01481 (AKR1A1, 118904298), as in step 4 of reaction sequence 18.
6. L-Gulonate <=> L-Gulono-1,4-lactone. L-Gulono-1,4-lactone + H2O <=> L-Gulonate (R02933, EC 3.1.1.17). Catalysed by gluconolactonase: RGN (118888519).
7. L-Gulono-1,4-lactone => Ascorbate. L-Gulono-1,4-lactone + Oxygen <=> L-xylo-Hexulonolactone + Hydrogen peroxide (R03184, EC 1.1.3.8). Catalysed by L-gulonolactone oxidase: 118896333. Then: Ascorbate <=> L-xylo-Hexulonolactone (R00647). Non-enzymatic. Alternatively: L-Gulono-1,4-lactone + Oxygen <=> Ascorbate + Hydrogen peroxide (R10053, EC 1.1.3.8). Catalysed by L-gulonolactone oxidase: 118896333.

Reaction sequence 27:
1. L-Tryptophan <=> L-Formylkynurenine. Reaction R00678 (TDO2, IDO1, IDO2), as in step 1 of reaction sequence 23.
2. L-Formylkynurenine <=> L-Kynurenine. Reaction R01959 (AFMID), as in step 2 of reaction sequence 23.
3. L-Kynurenine <=> 3-Hydroxy-L-kynurenine. Reaction R01960 (KMO), as in step 3 of reaction sequence 23.
4. 3-Hydroxy-L-kynurenine <=> 3-Hydroxyanthranilate. Reaction R02668 (KYNU), as in step 4 of reaction sequence 23.
5. 3-Hydroxyanthranilate <=> 2-Amino-3-carboxymuconate semialdehyde. Reaction R02665 (HAAO), as in step 5 of reaction sequence 23.
6. 2-Amino-3-carboxymuconate semialdehyde <=> 2-Aminomuconate semialdehyde. 2-Amino-3-carboxymuconate semialdehyde <=> 2-Aminomuconate semialdehyde + CO2 (R04323, EC 4.1.1.45). Catalysed by aminocarboxymuconate-semialdehyde decarboxylase: ACMSD (118897738).
7. 2-Aminomuconate semialdehyde <=> 2-Aminomuconate. 2-Aminomuconate semialdehyde + NAD+ + H2O <=> 2-Aminomuconate + H+ + NADH (R03889, EC 1.2.1.32). Catalysed by aminomuconate-semialdehyde dehydrogenase: ALDH8A1 (118905153).

Reaction sequence 28:
1. Acetyl-CoA <=> Acetoacetyl-CoA. Reaction R00238 (ACAT1, ACAT2, ACAA2, HADHB, ACAA1), as in step 28 of reaction sequence 2.
2. Acetoacetyl-CoA + Acetyl-CoA <=> (S)-3-Hydroxy-3-methylglutaryl-CoA. (S)-3-Hydroxy-3-methylglutaryl-CoA + CoA <=> Acetyl-CoA + H2O + Acetoacetyl-CoA (R01978, EC 2.3.3.10). Catalysed by hydroxymethylglutaryl-CoA synthase: HMGCS1 (118893051), HMGCS2 (118901688).
3. (S)-3-Hydroxy-3-methylglutaryl-CoA <=> (R)-Mevalonate. (R)-Mevalonate + CoA + 2 NADP+ <=> (S)-3-Hydroxy-3-methylglutaryl-CoA + 2 NADPH + 2 H+ (R02082, EC 1.1.1.34). Catalysed by hydroxymethylglutaryl-CoA reductase (NADPH): HMGCR (118892135).
4. (R)-Mevalonate <=> (R)-5-Phosphomevalonate. ATP + (R)-Mevalonate <=> ADP + (R)-5-Phosphomevalonate (R02245, EC 2.7.1.36). Catalysed by mevalonate kinase: MVK (118880277).
5. (R)-5-Phosphomevalonate <=> (R)-5-Diphosphomevalonate. ATP + (R)-5-Phosphomevalonate <=> ADP + (R)-5-Diphosphomevalonate (R03245, EC 2.7.4.2). Catalysed by phosphomevalonate kinase: PMVK (118886767).
6. (R)-5-Diphosphomevalonate <=> Isopentenyl diphosphate. ATP + (R)-5-Diphosphomevalonate <=> ADP + Orthophosphate + Isopentenyl diphosphate + CO2 (R01121, EC 4.1.1.33). Catalysed by diphosphomevalonate decarboxylase: MVD (118885919).
7. Isopentenyl diphosphate <=> Dimethylallyl diphosphate (R01123, EC 5.3.3.2). Catalysed by isopentenyl-diphosphate Delta-isomerase: 118884841, 118890021.

Reaction sequence 29:
1. Cholesterol <=> 20alpha-Hydroxycholesterol. Cholesterol + Oxygen + 2 H+ + 2 Reduced adrenal ferredoxin <=> 20alpha-Hydroxycholesterol + H2O + 2 Oxidized adrenal ferredoxin (R01454, EC 1.14.15.6). Catalysed by cholesterol monooxygenase (side-chain-cleaving): 118890390.
2. 20alpha-Hydroxycholesterol <=> 20alpha,22beta-Dihydroxycholesterol. 20alpha-Hydroxycholesterol + Oxygen + 2 Reduced adrenal ferredoxin + 2 H+ <=> 20alpha,22beta-Dihydroxycholesterol + H2O + 2 Oxidized adrenal ferredoxin (R04854, EC 1.14.15.6). Catalysed by cholesterol monooxygenase (side-chain-cleaving): 118890390.
3. From the substrate of step 1: Cholesterol <=> 22(R)-Hydroxycholesterol. Cholesterol + Oxygen + 2 Reduced adrenal ferredoxin + 2 H+ <=> 22(R)-Hydroxycholesterol + H2O + 2 Oxidized adrenal ferredoxin (R02723, EC 1.14.15.6). Catalysed by cholesterol monooxygenase (side-chain-cleaving): 118890390.
4. 22(R)-Hydroxycholesterol <=> 20alpha,22beta-Dihydroxycholesterol. 22(R)-Hydroxycholesterol + Oxygen + 2 Reduced adrenal ferredoxin + 2 H+ <=> 20alpha,22beta-Dihydroxycholesterol + H2O + 2 Oxidized adrenal ferredoxin (R04855, EC 1.14.15.6). Catalysed by cholesterol monooxygenase (side-chain-cleaving): 118890390.
5. 20alpha,22beta-Dihydroxycholesterol <=> Pregnenolone. 20alpha,22beta-Dihydroxycholesterol + Oxygen + 2 Reduced adrenal ferredoxin + 2 H+ <=> 4-Methylpentanal + Pregnenolone + 2 H2O + 2 Oxidized adrenal ferredoxin (R03933, EC 1.14.15.6). Catalysed by cholesterol monooxygenase (side-chain-cleaving): 118890390.
6. Pregnenolone <=> Progesterone. Pregnenolone + NAD+ <=> Progesterone + NADH + H+ (R02216, EC 1.1.1.145, 5.3.3.1). Catalysed by 3beta-hydroxy-Delta5-steroid dehydrogenase / steroid Delta-isomerase: 118884274.

Reaction sequence 30:
1. Pregnenolone <=> 17alpha-Hydroxypregnenolone. Reaction R03783 (118882672), as in step 1 of reaction sequence 24.
2. 17alpha-Hydroxypregnenolone <=> Dehydroepiandrosterone. 17alpha-Hydroxypregnenolone + [Reduced NADPH---hemoprotein reductase] + Oxygen <=> Dehydroepiandrosterone + Acetate + [Oxidized NADPH---hemoprotein reductase] + H2O (R08517, EC 1.14.14.32). Catalysed by steroid 17alpha-monooxygenase / 17alpha-hydroxyprogesterone deacetylase: 118882672.
3. Dehydroepiandrosterone <=> Androstenedione. Dehydroepiandrosterone + NAD+ <=> Androstenedione + NADH + H+ (R01837, EC 1.1.1.145, 5.3.3.1). Catalysed by 3beta-hydroxy-Delta5-steroid dehydrogenase / steroid Delta-isomerase: 118884274.
4. Androstenedione <=> 19-Hydroxyandrost-4-ene-3,17-dione. Androstenedione + [Reduced NADPH---hemoprotein reductase] + Oxygen <=> 19-Hydroxyandrost-4-ene-3,17-dione + [Oxidized NADPH---hemoprotein reductase] + H2O (R01840, EC 1.14.14.14). Catalysed by aromatase: 118890681, 118890682, 118890683.
5. 19-Hydroxyandrost-4-ene-3,17-dione <=> 19-Oxoandrost-4-ene-3,17-dione. 19-Hydroxyandrost-4-ene-3,17-dione + [Reduced NADPH---hemoprotein reductase] + Oxygen <=> 19-Oxoandrost-4-ene-3,17-dione + [Oxidized NADPH---hemoprotein reductase] + 2 H2O (R04759, EC 1.14.14.14). Catalysed by aromatase: 118890681, 118890682, 118890683.
6. 19-Oxoandrost-4-ene-3,17-dione <=> Estrone. 19-Oxoandrost-4-ene-3,17-dione + Oxygen + [Reduced NADPH---hemoprotein reductase] <=> Estrone + Formate + [Oxidized NADPH---hemoprotein reductase] + H2O (R02351, EC 1.14.14.14). Catalysed by aromatase: 118890681, 118890682, 118890683.

Reaction sequence 31:
1. Uracil <=> 5,6-Dihydrouracil. 5,6-Dihydrouracil + NADP+ <=> Uracil + NADPH + H+ (R00978, EC 1.3.1.2). Catalysed by dihydropyrimidine dehydrogenase (NADP+): DPYD (118881008).
2. 5,6-Dihydrouracil <=> 3-Ureidopropionate. 5,6-Dihydrouracil + H2O <=> 3-Ureidopropionate (R02269, EC 3.5.2.2). Catalysed by dihydropyrimidinase: DPYS (118883814).
3. 3-Ureidopropionate <=> beta-Alanine. 3-Ureidopropionate + H2O <=> beta-Alanine + CO2 + Ammonia (R00905, EC 3.5.1.6). Catalysed by beta-ureidopropionase: UPB1 (118880217).
4. New starting compound: Thymine <=> (R)-5,6-Dihydrothymine. (R)-5,6-Dihydrothymine + NADP+ <=> Thymine + NADPH + H+ (R01415, EC 1.3.1.2). Catalysed by dihydropyrimidine dehydrogenase (NADP+): DPYD.
5. (R)-5,6-Dihydrothymine <=> (R)-3-Ureidoisobutyrate. (R)-5,6-Dihydrothymine + H2O <=> (R)-3-Ureidoisobutyrate (R03055, EC 3.5.2.2). Catalysed by dihydropyrimidinase: DPYS.
6. (R)-3-Ureidoisobutyrate <=> (R)-3-Amino-2-methylpropanoate. (R)-3-Ureidoisobutyrate + H2O <=> (R)-3-Amino-2-methylpropanoate + CO2 + Ammonia (R04666, EC 3.5.1.6). Catalysed by beta-ureidopropionase: UPB1.

Reaction sequence 32:
1. [Protein]-L-serine + UDP-N-acetyl-D-galactosamine <=> Tn antigen. UDP-N-acetyl-D-galactosamine + [Protein]-L-serine <=> UDP + Tn antigen (R05907, EC 2.4.1.41). Catalysed by polypeptide N-acetylgalactosaminyltransferase: GALNT9 (118880245), GALNT17 (118880947), GALNT2 (118882435), GALNT16 (118890345), GALNT10 (118893167), GALNT15 (118895024), GALNT7 (118896635), GALNTL6 (118896636), 118896927, GALNT12 (118897524), GALNT13 (118897686), GALNT5 (118898203), GALNT3 (118898573), GALNT18 (118899263), GALNTL5 (118900826), GALNT11 (118900982), GALNT8 (118901990), GALNT6 (118902200), 118902204, GALNT14 (118906114), GALNT1 (118906646).
2. Tn antigen <=> Thomsen-Friedenreich antigen. UDP-D-galactose + Tn antigen <=> UDP + Thomsen-Friedenreich antigen (R05908, EC 2.4.1.122). Catalysed by glycoprotein-N-acetylgalactosamine 3-beta-galactosyltransferase: C1GALT1 (118901016); C1GALT1-specific chaperone 1: C1GALT1C1 (118889187).
3. Thomsen-Friedenreich antigen <=> (Gal)1 (GalNAc)1 (GlcNAc)1 (Ser/Thr)1. UDP-N-acetyl-D-glucosamine + Thomsen-Friedenreich antigen <=> UDP + G00025 (R05912, EC 2.4.1.102). Catalysed by beta-1,3-galactosyl-O-glycosyl-glycoprotein beta-1,6-N-acetylglucosaminyltransferase: GCNT1 (118896626); N-acetylglucosaminyltransferase 3, mucin type: GCNT3 (118890408); beta-1,6-N-acetylglucosaminyltransferase 4: GCNT4 (118891786).
4. From the product of step 1: Tn antigen <=> (GalNAc)1 (GlcNAc)1 (Ser/Thr)1. UDP-N-acetyl-D-glucosamine + Tn antigen <=> UDP + G00028 (R05909, EC 2.4.1.147). Catalysed by acetylgalactosaminyl-O-glycosyl-glycoprotein beta-1,3-N-acetylglucosaminyltransferase: B3GNT6 (118899507).
5. (GalNAc)1 (GlcNAc)1 (Ser/Thr)1 <=> (GalNAc)1 (GlcNAc)2 (Ser/Thr)1. UDP-N-acetyl-D-glucosamine + G00028 <=> UDP + G00029 (R05915, EC 2.4.1.148). Catalysed by N-acetylglucosaminyltransferase 3, mucin type: GCNT3.
6. From the product of step 1: Tn antigen <=> (GalNAc)1 (GlcNAc)1 (Ser/Thr)1. UDP-N-acetyl-D-glucosamine + Tn antigen <=> UDP + G00031 (R05910, EC 2.4.1.102). Catalysed by beta-1,3-galactosyl-O-glycosyl-glycoprotein beta-1,6-N-acetylglucosaminyltransferase: GCNT1.

Reaction sequence 33:
1. L-Tyrosine <=> 3-(4-Hydroxyphenyl)pyruvate. L-Tyrosine + 2-Oxoglutarate <=> 3-(4-Hydroxyphenyl)pyruvate + L-Glutamate (R00734, EC 2.6.1.1, 2.6.1.5). Catalysed by tyrosine aminotransferase: TAT; aspartate aminotransferase, cytoplasmic: GOT1 (118882484), GOT1L1 (118888015); aspartate aminotransferase, mitochondrial: GOT2 (118884736). Alternatively: L-Tyrosine + H2O + Oxygen <=> 3-(4-Hydroxyphenyl)pyruvate + Ammonia + Hydrogen peroxide (R00729, EC 1.4.3.2). Catalysed by L-amino-acid oxidase: IL4I1 (118885416), 118892576.
2. 3-(4-Hydroxyphenyl)pyruvate <=> Homogentisate. 3-(4-Hydroxyphenyl)pyruvate + Oxygen <=> Homogentisate + CO2 (R02521, EC 1.13.11.27). Catalysed by 4-hydroxyphenylpyruvate dioxygenase: HPD (118880200).
3. Homogentisate <=> 4-Maleylacetoacetate. Homogentisate + Oxygen <=> 4-Maleylacetoacetate (R02519, EC 1.13.11.5). Catalysed by homogentisate 1,2-dioxygenase: HGD (118894389).
4. 4-Maleylacetoacetate <=> 4-Fumarylacetoacetate (R03181, EC 5.2.1.2). Catalysed by maleylacetoacetate isomerase: GSTZ1 (118889781).
5. 4-Fumarylacetoacetate <=> Acetoacetate + Fumarate. Acetoacetate + Fumarate <=> 4-Fumarylacetoacetate + H2O (R01364, EC 3.7.1.2). Catalysed by fumarylacetoacetase: FAH (118890147).

Reaction sequence 34:
1. GTP <=> Formamidopyrimidine nucleoside triphosphate. GTP + H2O <=> Formamidopyrimidine nucleoside triphosphate (R00428, EC 3.5.4.16). Catalysed by GTP cyclohydrolase IA: GCH1 (118890129).
2. Formamidopyrimidine nucleoside triphosphate <=> 2,5-Diaminopyrimidine nucleoside triphosphate. Formamidopyrimidine nucleoside triphosphate + H2O <=> 2,5-Diaminopyrimidine nucleoside triphosphate + Formate (R05046, EC 3.5.4.16). Catalysed by GTP cyclohydrolase IA: GCH1.
3. 2,5-Diaminopyrimidine nucleoside triphosphate <=> 2,5-Diamino-6-(5'-triphosphoryl-3',4'-trihydroxy-2'-oxopentyl)-amino-4-oxopyrimidine (R05048, EC 3.5.4.16). Catalysed by GTP cyclohydrolase IA: GCH1.
4. 2,5-Diamino-6-(5'-triphosphoryl-3',4'-trihydroxy-2'-oxopentyl)-amino-4-oxopyrimidine <=> 7,8-Dihydroneopterin 3'-triphosphate. 7,8-Dihydroneopterin 3'-triphosphate + H2O <=> 2,5-Diamino-6-(5'-triphosphoryl-3',4'-trihydroxy-2'-oxopentyl)-amino-4-oxopyrimidine (R04639, EC 3.5.4.16). Catalysed by GTP cyclohydrolase IA: GCH1.
5. 7,8-Dihydroneopterin 3'-triphosphate <=> 6-Pyruvoyltetrahydropterin. 7,8-Dihydroneopterin 3'-triphosphate <=> 6-Pyruvoyltetrahydropterin + Triphosphate (R04286, EC 4.2.3.12). Catalysed by 6-pyruvoyltetrahydropterin/6-carboxytetrahydropterin synthase: PTS (118899984).
6. 6-Pyruvoyltetrahydropterin <=> Tetrahydrobiopterin. Tetrahydrobiopterin + 2 NADP+ <=> 6-Pyruvoyltetrahydropterin + 2 NADPH + 2 H+ (R08208, EC 1.1.1.153). Catalysed by sepiapterin reductase: SPR (118906495).

Reaction sequence 35:
1. UDP <=> dUDP. Reaction R02018 (RRM1, RRM2B, 118897756, RRM2), as in step 7 of reaction sequence 17.
2. dUDP <=> dUTP. Reaction R02331 (NME3, NME4, NME1, NME7, NME6, AK9), as in step 8 of reaction sequence 17.
3. dUTP <=> dUMP. dUTP + H2O <=> dUMP + Diphosphate (R02100, EC 3.6.1.23). Catalysed by dUTP diphosphatase: 118881153, 118886548, DUT (118890329), 118904260.
4. dUMP <=> dTMP. dUMP + 5,10-Methylenetetrahydrofolate <=> Dihydrofolate + dTMP (R02101, EC 2.1.1.45). Catalysed by thymidylate synthase: TYMS (118879861), 118901166.
5. dTMP <=> dTDP. ATP + dTMP <=> ADP + dTDP (R02094, EC 2.7.4.9). Catalysed by dTMP kinase: DTYMK (118898269).
6. dTDP <=> dTTP. ATP + dTDP <=> ADP + dTTP (R02093, EC 2.7.4.6). Catalysed by nucleoside-diphosphate kinase: NME3, NME4, NME1, NME7, NME6; adenylate/nucleoside-diphosphate kinase: AK9.

Reaction sequence 36:
1. UDP-N-acetyl-alpha-D-glucosamine <=> N-Acetyl-D-mannosamine. UDP-N-acetyl-alpha-D-glucosamine + H2O <=> N-Acetyl-D-mannosamine + UDP (R00414, EC 3.2.1.183). Catalysed by bifunctional UDP-N-acetylglucosamine 2-epimerase / N-acetylmannosamine kinase: GNE (118896500).
2. N-Acetyl-D-mannosamine <=> N-Acetyl-D-mannosamine 6-phosphate. ATP + N-Acetyl-D-mannosamine <=> ADP + N-Acetyl-D-mannosamine 6-phosphate (R02705, EC 2.7.1.60). Catalysed by bifunctional UDP-N-acetylglucosamine 2-epimerase / N-acetylmannosamine kinase: GNE.
3. N-Acetyl-D-mannosamine 6-phosphate <=> N-Acetylneuraminate 9-phosphate. N-Acetylneuraminate 9-phosphate + Orthophosphate <=> N-Acetyl-D-mannosamine 6-phosphate + Phosphoenolpyruvate + H2O (R04435, EC 2.5.1.56, 2.5.1.57). Catalysed by sialic acid synthase: NANS (118897102).
4. N-Acetylneuraminate 9-phosphate <=> N-Acetylneuraminate. N-Acetylneuraminate 9-phosphate + H2O <=> N-Acetylneuraminate + Orthophosphate (R01805, EC 3.1.3.29). Catalysed by N-acylneuraminate-9-phosphatase: NANP (118881783), 118891293, 118895698.
5. N-Acetylneuraminate <=> CMP-N-acetylneuraminate. CTP + N-Acetylneuraminate <=> Diphosphate + CMP-N-acetylneuraminate (R01117, EC 2.7.7.43). Catalysed by N-acylneuraminate/3-deoxy-D-glycero-D-galacto-nononate cytidylyltransferase: CMAS (118902438).
6. CMP-N-acetylneuraminate <=> CMP-N-glycoloylneuraminate. CMP-N-acetylneuraminate + 2 Ferrocytochrome b5 + Oxygen + 2 H+ <=> CMP-N-glycoloylneuraminate + 2 Ferricytochrome b5 + H2O (R01115, EC 1.14.18.2). Catalysed by CMP-N-acetylneuraminate monooxygenase: 118903280.

Reaction sequence 37:
1. Pregnenolone <=> 17alpha-Hydroxypregnenolone. Reaction R03783 (118882672), as in step 1 of reaction sequence 24.
2. 17alpha-Hydroxypregnenolone <=> Dehydroepiandrosterone. Reaction R08517 (118882672), as in step 2 of reaction sequence 30.
3. Dehydroepiandrosterone <=> Androstenedione. Reaction R01837 (118884274), as in step 3 of reaction sequence 30.
4. Androstenedione <=> Testosterone. Testosterone + NAD+ <=> Androstenedione + NADH + H+ (R01836, EC 1.1.1.239, 1.1.1.51). Catalysed by aldo-keto reductase family 1 member C3: 118891073, 118891271; 17beta-estradiol 17-dehydrogenase / 3alpha(17beta)-hydroxysteroid dehydrogenase (NAD+): HSD17B2 (118885591); 17beta-estradiol 17-dehydrogenase / all-trans-retinol dehydrogenase (NAD+) / 3alpha(17beta)-hydroxysteroid dehydrogenase (NAD+): 118902700; 17beta-estradiol 17-dehydrogenase / 3alpha(17beta)-hydroxysteroid dehydrogenase (NAD+) / 3-oxoacyl-[acyl-carrier protein] reductase alpha subunit: HSD17B8 (118903690). Alternatively: Testosterone + NADP+ <=> Androstenedione + NADPH + H+ (R01838, EC 1.1.1.51, 1.1.1.64). Catalysed by aldo-keto reductase family 1 member C3: 118891073, 118891271; testosterone 17beta-dehydrogenase (NADP+): HSD17B3.
5. Testosterone <=> Dihydrotestosterone. Dihydrotestosterone + NADP+ <=> Testosterone + NADPH + H+ (R02497, EC 1.3.1.22). Catalysed by 3-oxo-5-alpha-steroid 4-dehydrogenase 1: SRD5A1; 3-oxo-5-alpha-steroid 4-dehydrogenase 2: 118894466, SRD5A2 (118905781); 3-oxo-5-alpha-steroid 4-dehydrogenase 3 / polyprenol reductase: SRD5A3 (118895670).

Reaction sequence 38:
1. Progesterone <=> 17alpha-Hydroxyprogesterone. Progesterone + [Reduced NADPH---hemoprotein reductase] + Oxygen <=> 17alpha-Hydroxyprogesterone + [Oxidized NADPH---hemoprotein reductase] + H2O (R02211, EC 1.14.14.19). Catalysed by steroid 17alpha-monooxygenase / 17alpha-hydroxyprogesterone deacetylase: 118882672.
2. 17alpha-Hydroxyprogesterone <=> 11-Deoxycortisol. 17alpha-Hydroxyprogesterone + [Reduced NADPH---hemoprotein reductase] + Oxygen <=> 11-Deoxycortisol + [Oxidized NADPH---hemoprotein reductase] + H2O (R03326, EC 1.14.14.16). Catalysed by steroid 21-monooxygenase: 118903580.
3. 11-Deoxycortisol <=> Cortisol. 11-Deoxycortisol + 2 Reduced ferredoxin + Oxygen + 2 H+ <=> Cortisol + 2 Oxidized ferredoxin + H2O (R02843, EC 1.14.15.4). Catalysed by steroid 11beta-monooxygenase: 118883237.
4. Cortisol <=> Cortisone. Cortisol + NAD+ <=> Cortisone + NADH + H+ (R02834, EC 1.1.1.-). Catalysed by corticosteroid 11-beta-dehydrogenase isozyme 2: HSD11B2 (118885537). Alternatively: Cortisol + NADP+ <=> Cortisone + NADPH + H+ (R02836, EC 1.1.1.146). Catalysed by corticosteroid 11-beta-dehydrogenase isozyme 1: HSD11B1L (118891960), HSD11B1 (118902100).

Reaction sequence 39:
1. Ammonia <=> Carbamoyl phosphate. 2 ATP + Ammonia + CO2 + H2O <=> 2 ADP + Orthophosphate + Carbamoyl phosphate (R00149, EC 6.3.4.16). Catalysed by carbamoyl-phosphate synthase (ammonia): CPS1 (118898574).
2. Carbamoyl phosphate + L-Ornithine <=> L-Citrulline. Carbamoyl phosphate + L-Ornithine <=> Orthophosphate + L-Citrulline (R01398, EC 2.1.3.3). Catalysed by ornithine carbamoyltransferase: OTC (118888489).
3. L-Citrulline + L-Aspartate <=> N-(L-Arginino)succinate. ATP + L-Citrulline + L-Aspartate <=> AMP + Diphosphate + N-(L-Arginino)succinate (R01954, EC 6.3.4.5). Catalysed by argininosuccinate synthase: ASS1 (118897499).
4. N-(L-Arginino)succinate <=> L-Arginine + Fumarate. N-(L-Arginino)succinate <=> Fumarate + L-Arginine (R01086, EC 4.3.2.1). Catalysed by argininosuccinate lyase: ASL (118881714).
5. L-Arginine <=> L-Ornithine + Urea. L-Arginine + H2O <=> L-Ornithine + Urea (R00551, EC 3.5.3.1). Catalysed by arginase: ARG2 (118890131), ARG1 (118904956).

Reaction sequence 40:
1. IMP <=> Xanthosine 5'-phosphate. IMP + NAD+ + H2O <=> Xanthosine 5'-phosphate + NADH + H+ (R01130, EC 1.1.1.205). Catalysed by IMP dehydrogenase: 118894021, IMPDH1 (118901002), IMPDH2 (118903265).
2. Xanthosine 5'-phosphate <=> GMP. ATP + Xanthosine 5'-phosphate + Ammonia <=> AMP + Diphosphate + GMP (R01230, EC 6.3.5.2). Catalysed by GMP synthase (glutamine-hydrolysing): GMPS (118894621), 118904229. Alternatively: ATP + Xanthosine 5'-phosphate + L-Glutamine + H2O <=> AMP + Diphosphate + GMP + L-Glutamate (R01231, EC 6.3.5.2). Catalysed by GMP synthase (glutamine-hydrolysing): GMPS, 118904229.
3. GMP <=> GDP. ATP + GMP <=> ADP + GDP (R00332, EC 2.7.4.8). Catalysed by guanylate kinase: GUK1 (118892080).
4. GDP <=> GTP. ATP + GDP <=> ADP + GTP (R00330, EC 2.7.4.6). Catalysed by nucleoside-diphosphate kinase: NME3, NME4, NME1, NME7, NME6; adenylate/nucleoside-diphosphate kinase: AK9.

Reaction sequence 41:
1. UMP <=> UDP. ATP + UMP <=> ADP + UDP (R00158, EC 2.7.4.14). Catalysed by UMP-CMP kinase: CMPK1 (118881835); UMP-CMP kinase 2, mitochondrial: CMPK2 (118906459).
2. UDP <=> UTP. ATP + UDP <=> ADP + UTP (R00156, EC 2.7.4.6). Catalysed by nucleoside-diphosphate kinase: NME3, NME4, NME1, NME7, NME6; adenylate/nucleoside-diphosphate kinase: AK9.
3. UTP <=> CTP. ATP + UTP + Ammonia <=> ADP + Orthophosphate + CTP (R00571, EC 6.3.4.2). Catalysed by CTP synthase: CTPS2 (118888544), CTPS1 (118902928). Alternatively: ATP + UTP + L-Glutamine + H2O <=> ADP + Orthophosphate + CTP + L-Glutamate (R00573, EC 6.3.4.2). Catalysed by CTP synthase: CTPS2, CTPS1.
4. CTP <=> CDP. ATP + CDP <=> ADP + CTP (R00570, EC 2.7.4.6). Catalysed by nucleoside-diphosphate kinase: NME3, NME4, NME1, NME7, NME6; adenylate/nucleoside-diphosphate kinase: AK9.

Reaction sequence 42:
1. Tetrahydrofolate <=> 5,10-Methylenetetrahydrofolate. 5,10-Methylenetetrahydrofolate + Glycine + H2O <=> Tetrahydrofolate + L-Serine (R00945, EC 2.1.2.1). Catalysed by glycine hydroxymethyltransferase: SHMT1 (118886575), SHMT2 (118901928).
2. 5,10-Methylenetetrahydrofolate <=> 5,10-Methenyltetrahydrofolate. 5,10-Methylenetetrahydrofolate + NADP+ <=> 5,10-Methenyltetrahydrofolate + NADPH (R01220, EC 1.5.1.5). Catalysed by methylenetetrahydrofolate dehydrogenase (NADP+) / methenyltetrahydrofolate cyclohydrolase / formyltetrahydrofolate synthetase: MTHFD1 (118889664). Alternatively: 5,10-Methylenetetrahydrofolate + NAD+ <=> 5,10-Methenyltetrahydrofolate + NADH (R01218, EC 1.5.1.15). Catalysed by methylenetetrahydrofolate dehydrogenase(NAD+) / 5,10-methenyltetrahydrofolate cyclohydrolase: MTHFD2L (118895519), MTHFD2 (118905961).
3. 5,10-Methenyltetrahydrofolate <=> 10-Formyltetrahydrofolate. 5,10-Methenyltetrahydrofolate + H2O <=> 10-Formyltetrahydrofolate + H+ (R01655, EC 3.5.4.9). Catalysed by methylenetetrahydrofolate dehydrogenase (NADP+) / methenyltetrahydrofolate cyclohydrolase / formyltetrahydrofolate synthetase: MTHFD1; methylenetetrahydrofolate dehydrogenase(NAD+) / 5,10-methenyltetrahydrofolate cyclohydrolase: MTHFD2L, MTHFD2.
4. 10-Formyltetrahydrofolate <=> Tetrahydrofolate. Tetrahydrofolate + Formate + ATP <=> ADP + Orthophosphate + 10-Formyltetrahydrofolate (R00943, EC 6.3.4.3). Catalysed by methylenetetrahydrofolate dehydrogenase (NADP+) / methenyltetrahydrofolate cyclohydrolase / formyltetrahydrofolate synthetase: MTHFD1; monofunctional C1-tetrahydrofolate synthase, mitochondrial: MTHFD1L (118904916).

Reaction sequence 43:
1. L-Tyrosine <=> 3,4-Dihydroxy-L-phenylalanine. L-Tyrosine + Oxygen <=> 3,4-Dihydroxy-L-phenylalanine + H2O (R00731, EC 1.14.18.1). Catalysed by tyrosinase: TYR (118899345). Alternatively: Tetrahydrobiopterin + L-Tyrosine + Oxygen <=> 3,4-Dihydroxy-L-phenylalanine + Dihydrobiopterin + H2O (R01815, EC 1.14.16.2). Catalysed by tyrosine 3-monooxygenase: TH (118899690).
2. 3,4-Dihydroxy-L-phenylalanine <=> Dopamine. 3,4-Dihydroxy-L-phenylalanine <=> Dopamine + CO2 (R02080, EC 4.1.1.28). Catalysed by aromatic-L-amino-acid/L-tryptophan decarboxylase: DDC (118901316).
3. Dopamine <=> L-Noradrenaline. Dopamine + 2 Ascorbate + Oxygen <=> L-Noradrenaline + 2 Monodehydroascorbate + H2O (R02535, EC 1.14.17.1). Catalysed by dopamine beta-monooxygenase: DBH (118897084).
4. L-Noradrenaline <=> L-Adrenaline. S-Adenosyl-L-methionine + L-Noradrenaline <=> S-Adenosyl-L-homocysteine + L-Adrenaline (R02533, EC 2.1.1.28). Catalysed by phenylethanolamine N-methyltransferase: PNMT (118886832).

Reaction sequence 44:
1. Pantothenate <=> D-4'-Phosphopantothenate. ATP + Pantothenate <=> ADP + D-4'-Phosphopantothenate (R03018, EC 2.7.1.33). Catalysed by type II pantothenate kinase: PANK2 (118881551), PANK1 (118883103), 118884307, PANK3 (118891879).
2. D-4'-Phosphopantothenate <=> (R)-4'-Phosphopantothenoyl-L-cysteine. ATP + D-4'-Phosphopantothenate + L-Cysteine <=> AMP + Diphosphate + (R)-4'-Phosphopantothenoyl-L-cysteine (R04230, EC 6.3.2.51). Catalysed by phosphopantothenate---cysteine ligase (ATP): PPCS (118884732).
3. (R)-4'-Phosphopantothenoyl-L-cysteine <=> Pantetheine 4'-phosphate. (R)-4'-Phosphopantothenoyl-L-cysteine <=> Pantetheine 4'-phosphate + CO2 (R03269, EC 4.1.1.36). Catalysed by phosphopantothenoylcysteine decarboxylase: PPCDC (118891332).
4. Pantetheine 4'-phosphate <=> Dephospho-CoA. ATP + Pantetheine 4'-phosphate <=> Diphosphate + Dephospho-CoA (R03035, EC 2.7.7.3). Catalysed by phosphopantetheine adenylyltransferase / dephospho-CoA kinase: COASY (118887436).
5. Dephospho-CoA <=> CoA. ATP + Dephospho-CoA <=> ADP + CoA (R00130, EC 2.7.1.24). Catalysed by phosphopantetheine adenylyltransferase / dephospho-CoA kinase: COASY.

Reaction sequence 45:
1. Palmitoyl-CoA <=> 3-Dehydrosphinganine. Palmitoyl-CoA + L-Serine <=> 3-Dehydrosphinganine + CoA + CO2 (R01281, EC 2.3.1.50). Catalysed by serine palmitoyltransferase: SPTLC3 (118881804), SPTLC2 (118889974), SPTLC1 (118897144).
2. 3-Dehydrosphinganine <=> Sphinganine. Sphinganine + NADP+ <=> 3-Dehydrosphinganine + NADPH + H+ (R02978, EC 1.1.1.102). Catalysed by 3-dehydrosphinganine reductase: KDSR (118906962).
3. Sphinganine <=> Dihydroceramide. Acyl-CoA + Sphinganine <=> CoA + Dihydroceramide (R06517, EC 2.3.1.291, 2.3.1.297, 2.3.1.298, 2.3.1.299). Catalysed by sphingoid base N-stearoyltransferase: CERS1 (118891968); sphingoid base N-palmitoyltransferase: CERS6 (118898187), CERS5 (118902562); very-long-chain ceramide synthase: CERS4 (118892807), CERS2 (118897551); very-long-chain ceramide synthase / ultra-long-chain ceramide synthase: CERS3 (118890439).
4. Dihydroceramide <=> N-Acylsphingosine. Dihydroceramide + 2 Ferrocytochrome b5 + Oxygen + 2 H+ <=> N-Acylsphingosine + 2 Ferricytochrome b5 + 2 H2O (R06519, EC 1.14.19.17). Catalysed by sphingolipid 4-desaturase/C4-monooxygenase: DEGS2 (118890268), DEGS1 (118905587).
5. N-Acylsphingosine <=> Sphingosine. N-Acylsphingosine + H2O <=> Fatty acid + Sphingosine (R01494, EC 3.5.1.23). Catalysed by alkaline ceramidase: ACER1 (118892249), ACER2 (118897046); acid ceramidase: ASAH1 (118887993); neutral ceramidase: ASAH2 (118882699).

Reaction sequence 46:
1. (Glc)3 (GlcNAc)2 (Man)9 (Asn)1 <=> (Glc)2 (GlcNAc)2 (Man)9 (Asn)1. H2O + G00009 <=> beta-D-Glucose + G00171 (R05979, EC 3.2.1.106). Catalysed by mannosyl-oligosaccharide glucosidase: MOGS (118906009).
2. (Glc)2 (GlcNAc)2 (Man)9 (Asn)1 <=> (Glc)1 (GlcNAc)2 (Man)9 (Asn)1. H2O + G00171 <=> D-Glucose + G00010 (R05980, EC 3.2.1.207). Catalysed by mannosyl-oligosaccharide alpha-1,3-glucosidase: GANAB (118899057).

Name of this pathway: Metabolic pathways - Balaenoptera musculus (blue whale)
KEGG pathway bmus01100
